A KEGG organism pathway
Organism: Brucella suis bv. 1 (Prokaryotes > Bacteria > Alphaproteobacteria > Brucella)
Genes are placed on KEGG's reference pathway by orthology. The organism may not use every step.

[Reactions]
* 4-Methylcatechol => 2-Hydroxy-5-methyl-cis,cis-muconic semialdehyde. 4-Methylcatechol + Oxygen <=> 2-Hydroxy-5-methyl-cis,cis-muconic semialdehyde (R05295, EC 1.13.11.2). Catalysed by catechol 2,3-dioxygenase: BSS2_I0830.
* 2,3-Dihydroxytoluene => 2-Hydroxy-6-keto-2,4-heptadienoate. 2,3-Dihydroxytoluene + Oxygen <=> 2-Hydroxy-6-keto-2,4-heptadienoate (R04089, EC 1.13.11.2). Catalysed by catechol 2,3-dioxygenase: BSS2_I0830.

The pathway described above: Xylene degradation - Brucella suis bv. 1
KEGG pathway bsf00622
Class: Metabolism > Xenobiotics biodegradation and metabolism
